One subsystem of iAF1260 (SergioPachonDotor/OptKnock-Threonine_Prod), a genome-scale metabolic model of an organism or community that the file does not name: 227 reactions (part 1 of 2).
The model file names no subsystems; reactions are grouped by the subsystem or pathway that their identifiers have in BiGG, VMH, KEGG or MetaCyc, so a group may be only a fragment of its pathway.

reaction | equation | compartment | EC | gene rule | PMID
Apolipoprotein N-acyltransferase (phosphatidylethanolamine, periplasm) | Applipoprotein + Phosphatidylethanolamine (dihexadecanoyl, n-C16:0) → 2-Acyl-sn-glycero-3-phosphoethanolamine (n-C16:0) + Lipoprotein | periplasm | - | - | -
Aldose reductase (acetol) | Acetol cytosol + H+ + NADH → (R)-Propane-1,2-diol + NAD+ | cytosol | - | - | -
Glycerophosphodiester phosphodiesterase (Glycerophosphocholine) | Sn-Glycero-3-phosphocholine + H2O → Choline + Glycerol 3-phosphate + H+ | cytosol | 3.1.4.2, 3.1.4.46 | - | -
Glycerol-3-phosphate acyltransferase (C12:0) | Dodecanoyl-ACP (n-C12:0ACP) + Glycerol 3-phosphate → 1-dodecanoyl-sn-glycerol 3-phosphate + Acyl carrier protein | cytosol | 2.3.1.15 | - | -
1-tetradecanoyl-sn-glycerol 3-phosphate O-acyltransferase (n-C12:0) | 1-dodecanoyl-sn-glycerol 3-phosphate + Dodecanoyl-ACP (n-C12:0ACP) → Acyl carrier protein + 1,2-didodecanoyl-sn-glycerol 3-phosphate | cytosol | 2.3.1.51 | - | -
CDP-diacylglycerol synthetase (n-C12:0) | CTP + H+ + 1,2-didodecanoyl-sn-glycerol 3-phosphate → CDP-1,2-didodecanoylglycerol + Diphosphate | cytosol | 2.7.7.41 | - | -
CDP-Diacylglycerol pyrophostatase (n-C12:0) | CDP-1,2-didodecanoylglycerol + H2O → CMP + 2 H+ + 1,2-didodecanoyl-sn-glycerol 3-phosphate | cytosol | 3.6.1.26 | - | -
Phosphatidate phosphatase (n-C12:0) | H2O + 1,2-didodecanoyl-sn-glycerol 3-phosphate → 1,2-Diacyl-sn-glycerol (didodecanoyl, n-C12:0) + Phosphate | cytosol | - | - | -
Diacylglycerol kinase (n-C12:0) | 1,2-Diacyl-sn-glycerol (didodecanoyl, n-C12:0) + ATP → ADP + H+ + 1,2-didodecanoyl-sn-glycerol 3-phosphate | cytosol | - | - | -
Phosphatidylglycerol synthase (n-C12:0) | CDP-1,2-didodecanoylglycerol + Glycerol 3-phosphate → CMP + H+ + Phosphatidylglycerophosphate (didodecanoyl, n-C12:0) | cytosol | 2.7.8.5 | - | -
Phosphatidylglycerol phosphate phosphatase (n-C14:0) | H2O + Phosphatidylglycerophosphate (didodecanoyl, n-C12:0) → Phosphatidylglycerol (didodecanoyl, n-C12:0) + Phosphate | cytosol | 3.1.3.27 | - | -
Lysophospholipase L2 (acyltransferase, 2-acyl-glycerophosphoethanolamine, n-C12:0) | 2-Acyl-sn-glycero-3-phosphoethanolamine (n-C12:0) + Phosphatidylglycerol (didodecanoyl, n-C12:0) → Acyl phosphatidylglycerol (n-C12:0) + Sn-Glycero-3-phosphoethanolamine | cytosol | - | - | -
Glycerophosphodiester phosphodiesterase (Glycerophosphoethanolamine) | Sn-Glycero-3-phosphoethanolamine + H2O → Ethanolamine + Glycerol 3-phosphate + H+ | cytosol | 3.1.4.2, 3.1.4.46 | - | -
Glycerol-3-phosphate acyltransferase (C14:0) | Glycerol 3-phosphate + Myristoyl-ACP (n-C14:0ACP) → 1-tetradecanoyl-sn-glycerol 3-phosphate + Acyl carrier protein | cytosol | 2.3.1.15 | - | -
1-tetradecanoyl-sn-glycerol 3-phosphate O-acyltransferase (n-C14:0) | 1-tetradecanoyl-sn-glycerol 3-phosphate + Myristoyl-ACP (n-C14:0ACP) → Acyl carrier protein + 1,2-ditetradecanoyl-sn-glycerol 3-phosphate | cytosol | 2.3.1.51 | - | -
CDP-diacylglycerol synthetase (n-C14:0) | CTP + H+ + 1,2-ditetradecanoyl-sn-glycerol 3-phosphate → CDP-1,2-ditetradecanoylglycerol + Diphosphate | cytosol | 2.7.7.41 | - | -
CDP-Diacylglycerol pyrophostatase (n-C14:0) | CDP-1,2-ditetradecanoylglycerol + H2O → CMP + 2 H+ + 1,2-ditetradecanoyl-sn-glycerol 3-phosphate | cytosol | 3.6.1.26 | - | -
Phosphatidate phosphatase (n-C14:0) | H2O + 1,2-ditetradecanoyl-sn-glycerol 3-phosphate → 1,2-Diacyl-sn-glycerol (ditetradecanoyl, n-C14:0) + Phosphate | cytosol | - | - | -
Diacylglycerol kinase (n-C14:0) | 1,2-Diacyl-sn-glycerol (ditetradecanoyl, n-C14:0) + ATP → ADP + H+ + 1,2-ditetradecanoyl-sn-glycerol 3-phosphate | cytosol | - | - | -
Phosphatidylglycerol synthase (n-C14:0) | CDP-1,2-ditetradecanoylglycerol + Glycerol 3-phosphate → CMP + H+ + Phosphatidylglycerophosphate (ditetradecanoyl, n-C14:0) | cytosol | - | - | -
Phosphatidylglycerol phosphate phosphatase (n-C14:0) | H2O + Phosphatidylglycerophosphate (ditetradecanoyl, n-C14:0) → Phosphatidylglycerol (ditetradecanoyl, n-C14:0) + Phosphate | cytosol | - | - | -
Lysophospholipase L2 (acyltransferase, 2-acyl-glycerophosphoethanolamine, n-C14:0) | 2-Acyl-sn-glycero-3-phosphoethanolamine (n-C14:0) + Phosphatidylglycerol (ditetradecanoyl, n-C14:0) → Acyl phosphatidylglycerol (n-C14:0) + Sn-Glycero-3-phosphoethanolamine | cytosol | - | - | -
Lysophospholipase L2 (acyltransferase, 2-acyl-glycerophosphoglycerol, n-C14:0) | 2-Acyl-sn-glycero-3-phosphoglycerol (n-C14:0) + Phosphatidylglycerol (ditetradecanoyl, n-C14:0) → Acyl phosphatidylglycerol (n-C14:0) + Glycerophosphoglycerol | cytosol | - | - | -
Glycerophosphodiester phosphodiesterase (Glycerophosphoglycerol) | Glycerophosphoglycerol + H2O → Glycerol 3-phosphate + Glycerol + H+ | cytosol | 3.1.4.46 | - | -
Glycerol-3-phosphate acyltransferase (C14:1) | Glycerol 3-phosphate + Cis-tetradec-7-enoyl-[acyl-carrier protein] (n-C14:1) → 1-tetradec-7-enoyl-sn-glycerol 3-phosphate + Acyl carrier protein | cytosol | 2.3.1.15 | - | -
1-tetradec-7-enoyl-sn-glycerol 3-phosphate O-acyltransferase (n-C14:1) | 1-tetradec-7-enoyl-sn-glycerol 3-phosphate + Cis-tetradec-7-enoyl-[acyl-carrier protein] (n-C14:1) → Acyl carrier protein + 1,2-ditetradec-7-enoyl-sn-glycerol 3-phosphate | cytosol | 2.3.1.51 | - | -
CDP-diacylglycerol synthetase (n-C14:1) | CTP + H+ + 1,2-ditetradec-7-enoyl-sn-glycerol 3-phosphate → CDP-1,2-ditetradec-7-enoylglycerol + Diphosphate | cytosol | 2.7.7.41 | - | -
CDP-Diacylglycerol pyrophostatase (n-C14:1) | CDP-1,2-ditetradec-7-enoylglycerol + H2O → CMP + 2 H+ + 1,2-ditetradec-7-enoyl-sn-glycerol 3-phosphate | cytosol | 3.6.1.26 | - | -
Phosphatidate phosphatase (n-C14:1) | H2O + 1,2-ditetradec-7-enoyl-sn-glycerol 3-phosphate → 1,2-Diacyl-sn-glycerol (ditetradec-7-enoyl, n-C14:1) + Phosphate | cytosol | - | - | -
Diacylglycerol kinase (n-C14:1) | 1,2-Diacyl-sn-glycerol (ditetradec-7-enoyl, n-C14:1) + ATP → ADP + H+ + 1,2-ditetradec-7-enoyl-sn-glycerol 3-phosphate | cytosol | - | - | -
Phosphatidylglycerol synthase (n-C14:1) | CDP-1,2-ditetradec-7-enoylglycerol + Glycerol 3-phosphate → CMP + H+ + Phosphatidylglycerophosphate (ditetradec-7-enoyl, n-C14:1) | cytosol | - | - | -
Phosphatidylglycerol phosphate phosphatase (n-C14:1) | H2O + Phosphatidylglycerophosphate (ditetradec-7-enoyl, n-C14:1) → Phosphatidylglycerol (ditetradec-7-enoyl, n-C14:1) + Phosphate | cytosol | - | - | -
Lysophospholipase L2 (acyltransferase, 2-acyl-glycerophosphoethanolamine, n-C14:1) | 2-Acyl-sn-glycero-3-phosphoethanolamine (n-C14:1) + Phosphatidylglycerol (ditetradec-7-enoyl, n-C14:1) → Acyl phosphatidylglycerol (n-C14:1) + Sn-Glycero-3-phosphoethanolamine | cytosol | - | - | -
Lysophospholipase L2 (acyltransferase, 2-acyl-glycerophosphoglycerol, n-C14:1) | 2-Acyl-sn-glycero-3-phosphoglycerol (n-C14:1) + Phosphatidylglycerol (ditetradec-7-enoyl, n-C14:1) → Acyl phosphatidylglycerol (n-C14:1) + Glycerophosphoglycerol | cytosol | - | - | -
Phosphatidylserine syntase (n-C14:1) | CDP-1,2-ditetradec-7-enoylglycerol + L-Serine → CMP + H+ + Phosphatidylserine (ditetradec-7-enoyl, n-C14:1) | cytosol | - | - | -
Phosphatidylserine decarboxylase (n-C14:1) | H+ + Phosphatidylserine (ditetradec-7-enoyl, n-C14:1) → CO2 + Phosphatidylethanolamine (ditetradec-7-enoyl, n-C14:1) | cytosol | - | - | -
Glycerol-3-phosphate acyltransferase (C16:0) | Glycerol 3-phosphate + Palmitoyl-ACP (n-C16:0ACP) → 1-hexadecanoyl-sn-glycerol 3-phosphate + Acyl carrier protein | cytosol | 2.3.1.15 | - | -
1-hexadecanoyl-sn-glycerol 3-phosphate O-acyltransferase (n-C16:0) | 1-hexadecanoyl-sn-glycerol 3-phosphate + Palmitoyl-ACP (n-C16:0ACP) → Acyl carrier protein + 1,2-dihexadecanoyl-sn-glycerol 3-phosphate | cytosol | 2.3.1.51 | - | -
CDP-diacylglycerol synthetase (n-C16:0) | CTP + H+ + 1,2-dihexadecanoyl-sn-glycerol 3-phosphate → CDP-1,2-dihexadecanoylglycerol + Diphosphate | cytosol | 2.7.7.41 | - | -
CDP-Diacylglycerol pyrophostatase (n-C16:0) | CDP-1,2-dihexadecanoylglycerol + H2O → CMP + 2 H+ + 1,2-dihexadecanoyl-sn-glycerol 3-phosphate | cytosol | 3.6.1.26 | - | -
Phosphatidate phosphatase (n-C16:0) | H2O + 1,2-dihexadecanoyl-sn-glycerol 3-phosphate → 1,2-Diacyl-sn-glycerol (dihexadecanoyl, n-C16:0) + Phosphate | cytosol | 3.1.3.4 | - | -
Diacylglycerol kinase (n-C16:0) | 1,2-Diacyl-sn-glycerol (dihexadecanoyl, n-C16:0) + ATP → ADP + H+ + 1,2-dihexadecanoyl-sn-glycerol 3-phosphate | cytosol | 2.7.1.107 | - | -
Phosphatidylglycerol synthase (n-C16:0) | CDP-1,2-dihexadecanoylglycerol + Glycerol 3-phosphate → CMP + H+ + Phosphatidylglycerophosphate (dihexadecanoyl, n-C16:0) | cytosol | 2.7.8.5 | - | -
Phosphatidylglycerol phosphate phosphatase (n-C16:0) | H2O + Phosphatidylglycerophosphate (dihexadecanoyl, n-C16:0) → Phosphatidylglycerol (dihexadecanoyl, n-C16:0) + Phosphate | cytosol | 3.1.3.27 | - | -
Lysophospholipase L2 (acyltransferase, 2-acyl-glycerophosphoethanolamine, n-C16:0) | 2-Acyl-sn-glycero-3-phosphoethanolamine (n-C16:0) + Phosphatidylglycerol (dihexadecanoyl, n-C16:0) → Acyl phosphatidylglycerol (n-C16:0) + Sn-Glycero-3-phosphoethanolamine | cytosol | - | - | -
Lysophospholipase L2 (acyltransferase, 2-acyl-glycerophosphoglycerol, n-C16:0) | 2-Acyl-sn-glycero-3-phosphoglycerol (n-C16:0) + Phosphatidylglycerol (dihexadecanoyl, n-C16:0) → Acyl phosphatidylglycerol (n-C16:0) + Glycerophosphoglycerol | cytosol | - | - | -
Phosphatidylserine syntase (n-C16:0) | CDP-1,2-dihexadecanoylglycerol + L-Serine → CMP + H+ + Phosphatidylserine (dihexadecanoyl, n-C16:0) | cytosol | 2.7.8.8 | - | -
Phosphatidylserine decarboxylase (n-C16:0) | H+ + Phosphatidylserine (dihexadecanoyl, n-C16:0) → CO2 + Phosphatidylethanolamine (dihexadecanoyl, n-C16:0) | cytosol | 4.1.1.65 | - | -
Glycerol-3-phosphate acyltransferase (C16:1) | Glycerol 3-phosphate + Cis-hexadec-9-enoyl-[acyl-carrier protein] (n-C16:1) → 1-hexadec-9-enoyl-sn-glycerol 3-phosphate + Acyl carrier protein | cytosol | 2.3.1.15 | - | -
1-hexadec-7-enoyl-sn-glycerol 3-phosphate O-acyltransferase (n-C16:1) | 1-hexadec-9-enoyl-sn-glycerol 3-phosphate + Cis-hexadec-9-enoyl-[acyl-carrier protein] (n-C16:1) → Acyl carrier protein + 1,2-dihexadec-9-enoyl-sn-glycerol 3-phosphate | cytosol | 2.3.1.51 | - | -
CDP-diacylglycerol synthetase (n-C16:1) | CTP + H+ + 1,2-dihexadec-9-enoyl-sn-glycerol 3-phosphate → CDP-1,2-dihexadec-9-enoylglycerol + Diphosphate | cytosol | 2.7.7.41 | - | -
CDP-Diacylglycerol pyrophostatase (n-C16:1) | CDP-1,2-dihexadec-9-enoylglycerol + H2O → CMP + 2 H+ + 1,2-dihexadec-9-enoyl-sn-glycerol 3-phosphate | cytosol | 3.6.1.26 | - | -
Phosphatidate phosphatase (n-C16:1) | H2O + 1,2-dihexadec-9-enoyl-sn-glycerol 3-phosphate → 1,2-Diacyl-sn-glycerol (dihexadec-9-enoyl, n-C16:1) + Phosphate | cytosol | - | - | -
Diacylglycerol kinase (n-C16:1) | 1,2-Diacyl-sn-glycerol (dihexadec-9-enoyl, n-C16:1) + ATP → ADP + H+ + 1,2-dihexadec-9-enoyl-sn-glycerol 3-phosphate | cytosol | - | - | -
Phosphatidylglycerol synthase (n-C16:1) | CDP-1,2-dihexadec-9-enoylglycerol + Glycerol 3-phosphate → CMP + H+ + Phosphatidylglycerophosphate (dihexadec-9-enoyl, n-C16:1) | cytosol | 2.7.8.5 | - | -
Phosphatidylglycerol phosphate phosphatase (n-C16:1) | H2O + Phosphatidylglycerophosphate (dihexadec-9-enoyl, n-C16:1) → Phosphatidylglycerol (dihexadec-9-enoyl, n-C16:1) + Phosphate | cytosol | 3.1.3.27 | - | -
Cyclopropane fatty acid synthase (Phosphatidylglycerol, n-C16:0) | 2 S-Adenosyl-L-methionine + Phosphatidylglycerol (dihexadec-9-enoyl, n-C16:1) → 2 S-Adenosyl-L-homocysteine + Cyclopropane phosphatidylglycerol (dihexadec-9,10-cyclo-anoyl, n-C16:0 cyclo) + 2 H+ | cytosol | 2.1.1.79 | - | -
Lysophospholipase L2 (acyltransferase, 2-acyl-glycerophosphoethanolamine, n-C16:1) | 2-Acyl-sn-glycero-3-phosphoethanolamine (n-C16:1) + Phosphatidylglycerol (dihexadec-9-enoyl, n-C16:1) → Acyl phosphatidylglycerol (n-C16:1) + Sn-Glycero-3-phosphoethanolamine | cytosol | - | - | -
Lysophospholipase L2 (acyltransferase, 2-acyl-glycerophosphoglycerol, n-C16:1) | 2-Acyl-sn-glycero-3-phosphoglycerol (n-C16:1) + Phosphatidylglycerol (dihexadec-9-enoyl, n-C16:1) → Acyl phosphatidylglycerol (n-C16:1) + Glycerophosphoglycerol | cytosol | - | - | -
Phosphatidylserine syntase (n-C16:1) | CDP-1,2-dihexadec-9-enoylglycerol + L-Serine → CMP + H+ + Phosphatidylserine (dihexadec-9-enoyl, n-C16:1) | cytosol | 2.7.8.8 | - | -
Phosphatidylserine decarboxylase (n-C16:1) | H+ + Phosphatidylserine (dihexadec-9-enoyl, n-C16:1) → CO2 + Phosphatidylethanolamine (dihexadec-9enoyl, n-C16:1) | cytosol | 4.1.1.65 | - | -
Cyclopropane fatty acid synthase (Phosphatidylethanolamine, n-C16:0) | 2 S-Adenosyl-L-methionine + Phosphatidylethanolamine (dihexadec-9enoyl, n-C16:1) → 2 S-Adenosyl-L-homocysteine + Cyclopropane phosphatidylethanolamine (dihexadec-9,10-cyclo-anoyl, n-C16:0 cyclo) + 2 H+ | cytosol | 2.1.1.79 | - | -
Glycerol-3-phosphate acyltransferase (C18:0) | Glycerol 3-phosphate + Octadecanoyl-ACP (n-C18:0ACP) → 1-octadecanoyl-sn-glycerol 3-phosphate + Acyl carrier protein | cytosol | 2.3.1.15 | - | -
1-octadecanoyl-sn-glycerol 3-phosphate O-acyltransferase (n-C18:0) | 1-octadecanoyl-sn-glycerol 3-phosphate + Octadecanoyl-ACP (n-C18:0ACP) → Acyl carrier protein + 1,2-dioctadecanoyl-sn-glycerol 3-phosphate | cytosol | 2.3.1.51 | - | -
CDP-diacylglycerol synthetase (n-C18:0) | CTP + H+ + 1,2-dioctadecanoyl-sn-glycerol 3-phosphate → CDP-1,2-dioctadecanoylglycerol + Diphosphate | cytosol | 2.7.7.41 | - | -
CDP-Diacylglycerol pyrophostatase (n-C18:0) | CDP-1,2-dioctadecanoylglycerol + H2O → CMP + 2 H+ + 1,2-dioctadecanoyl-sn-glycerol 3-phosphate | cytosol | 3.6.1.26 | - | -
Phosphatidate phosphatase (n-C18:0) | H2O + 1,2-dioctadecanoyl-sn-glycerol 3-phosphate → 1,2-Diacyl-sn-glycerol (dioctadecanoyl, n-C18:0) + Phosphate | cytosol | - | - | -
Diacylglycerol kinase (n-C18:0) | 1,2-Diacyl-sn-glycerol (dioctadecanoyl, n-C18:0) + ATP → ADP + H+ + 1,2-dioctadecanoyl-sn-glycerol 3-phosphate | cytosol | - | - | -
Phosphatidylglycerol synthase (n-C18:0) | CDP-1,2-dioctadecanoylglycerol + Glycerol 3-phosphate → CMP + H+ + Phosphatidylglycerophosphate (dioctadecanoyl, n-C18:0) | cytosol | 2.7.8.5 | - | -
Phosphatidylglycerol phosphate phosphatase (n-C18:0) | H2O + Phosphatidylglycerophosphate (dioctadecanoyl, n-C18:0) → Phosphatidylglycerol (dioctadecanoyl, n-C18:0) + Phosphate | cytosol | 3.1.3.27 | - | -
Lysophospholipase L2 (acyltransferase, 2-acyl-glycerophosphoethanolamine, n-C18:0) | 2-Acyl-sn-glycero-3-phosphoethanolamine (n-C18:0) + Phosphatidylglycerol (dioctadecanoyl, n-C18:0) → Acyl phosphatidylglycerol (n-C18:0) + Sn-Glycero-3-phosphoethanolamine | cytosol | - | - | -
Lysophospholipase L2 (acyltransferase, 2-acyl-glycerophosphoglycerol, n-C18:0) | 2-Acyl-sn-glycero-3-phosphoglycerol (n-C18:0) + Phosphatidylglycerol (dioctadecanoyl, n-C18:0) → Acyl phosphatidylglycerol (n-C18:0) + Glycerophosphoglycerol | cytosol | - | - | -
Phosphatidylserine syntase (n-C18:0) | CDP-1,2-dioctadecanoylglycerol + L-Serine → CMP + H+ + Phosphatidylserine (dioctadecanoyl, n-C18:0) | cytosol | 2.7.8.8 | - | -
Phosphatidylserine decarboxylase (n-C18:0) | H+ + Phosphatidylserine (dioctadecanoyl, n-C18:0) → CO2 + Phosphatidylethanolamine (dioctadecanoyl, n-C18:0) | cytosol | 4.1.1.65 | - | -
Glycerol-3-phosphate acyltransferase (C18:1) | Glycerol 3-phosphate + Cis-octadec-11-enoyl-[acyl-carrier protein] (n-C18:1) → 1-octadec-11-enoyl-sn-glycerol 3-phosphate + Acyl carrier protein | cytosol | 2.3.1.15 | - | -
1-octadec-7-enoyl-sn-glycerol 3-phosphate O-acyltransferase (n-C18:1) | 1-octadec-11-enoyl-sn-glycerol 3-phosphate + Cis-octadec-11-enoyl-[acyl-carrier protein] (n-C18:1) → Acyl carrier protein + 1,2-dioctadec-11-enoyl-sn-glycerol 3-phosphate | cytosol | 2.3.1.51 | - | -
CDP-diacylglycerol synthetase (n-C18:1) | CTP + H+ + 1,2-dioctadec-11-enoyl-sn-glycerol 3-phosphate → CDP-1,2-dioctadec-11-enoylglycerol + Diphosphate | cytosol | 2.7.7.41 | - | -
CDP-Diacylglycerol pyrophostatase (n-C18:1) | CDP-1,2-dioctadec-11-enoylglycerol + H2O → CMP + 2 H+ + 1,2-dioctadec-11-enoyl-sn-glycerol 3-phosphate | cytosol | 3.6.1.26 | - | -
Phosphatidate phosphatase (n-C18:1) | H2O + 1,2-dioctadec-11-enoyl-sn-glycerol 3-phosphate → 1,2-Diacyl-sn-glycerol (dioctadec-11-enoyl, n-C18:1) + Phosphate | cytosol | - | - | -
Diacylglycerol kinase (n-C18:1) | 1,2-Diacyl-sn-glycerol (dioctadec-11-enoyl, n-C18:1) + ATP → ADP + H+ + 1,2-dioctadec-11-enoyl-sn-glycerol 3-phosphate | cytosol | - | - | -
Phosphatidylglycerol synthase (n-C18:1) | CDP-1,2-dioctadec-11-enoylglycerol + Glycerol 3-phosphate → CMP + H+ + Phosphatidylglycerophosphate (dioctadec-11-enoyl, n-C18:1) | cytosol | 2.7.8.5 | - | -
Phosphatidylglycerol phosphate phosphatase (n-C18:1) | H2O + Phosphatidylglycerophosphate (dioctadec-11-enoyl, n-C18:1) → Phosphatidylglycerol (dioctadec-11-enoyl, n-C18:1) + Phosphate | cytosol | 3.1.3.27 | - | -
Cyclopropane fatty acid synthase (Phosphatidylglycerol, n-C18:0) | 2 S-Adenosyl-L-methionine + Phosphatidylglycerol (dioctadec-11-enoyl, n-C18:1) → 2 S-Adenosyl-L-homocysteine + Cyclopropane phosphatidylglycerol (dioctadec-11,12-cyclo-anoyl, n-C18:0 cyclo) + 2 H+ | cytosol | 2.1.1.79 | - | -
Lysophospholipase L2 (acyltransferase, 2-acyl-glycerophosphoethanolamine, n-C18:1) | 2-Acyl-sn-glycero-3-phosphoethanolamine (n-C18:1) + Phosphatidylglycerol (dioctadec-11-enoyl, n-C18:1) → Acyl phosphatidylglycerol (n-C18:1) + Sn-Glycero-3-phosphoethanolamine | cytosol | - | - | -
Lysophospholipase L2 (acyltransferase, 2-acyl-glycerophosphoglycerol, n-C18:1) | 2-Acyl-sn-glycero-3-phosphoglycerol (n-C18:1) + Phosphatidylglycerol (dioctadec-11-enoyl, n-C18:1) → Acyl phosphatidylglycerol (n-C18:1) + Glycerophosphoglycerol | cytosol | - | - | -
Phosphatidylserine syntase (n-C18:1) | CDP-1,2-dioctadec-11-enoylglycerol + L-Serine → CMP + H+ + Phosphatidylserine (dioctadec-11-enoyl, n-C18:1) | cytosol | 2.7.8.8 | - | -
Phosphatidylserine decarboxylase (n-C18:1) | H+ + Phosphatidylserine (dioctadec-11-enoyl, n-C18:1) → CO2 + Phosphatidylethanolamine (dioctadec-11-enoyl, n-C18:1) | cytosol | 4.1.1.65 | - | -
Cyclopropane fatty acid synthase (Phosphatidylethanolamine, n-C18:0) | 2 S-Adenosyl-L-methionine + Phosphatidylethanolamine (dioctadec-11-enoyl, n-C18:1) → 2 S-Adenosyl-L-homocysteine + Cyclopropane phosphatidylethanolamine (dioctadec-11,12-cyclo-anoyl, n-C18:0 cyclo) + 2 H+ | cytosol | 2.1.1.79 | - | -
Phosphatidylserine syntase (n-C14:0) | CDP-1,2-ditetradecanoylglycerol + L-Serine → CMP + H+ + Phosphatidylserine (ditetradecanoyl, n-C14:0) | cytosol | - | - | -
Phosphatidylserine decarboxylase (n-C14:0) | H+ + Phosphatidylserine (ditetradecanoyl, n-C14:0) → CO2 + Phosphatidylethanolamine (ditetradecanoyl, n-C14:0) | cytosol | - | - | -
Lysophospholipase L2 (acyltransferase, 2-acyl-glycerophosphoglycerol, n-C12:0) | 2-Acyl-sn-glycero-3-phosphoglycerol (n-C12:0) + Phosphatidylglycerol (didodecanoyl, n-C12:0) → Acyl phosphatidylglycerol (n-C12:0) + Glycerophosphoglycerol | cytosol | - | - | -
Phosphatidylserine syntase (n-C12:0) | CDP-1,2-didodecanoylglycerol + L-Serine → CMP + H+ + Phosphatidylserine (didodecanoyl, n-C12:0) | cytosol | 2.7.8.8 | - | -
Phosphatidylserine decarboxylase (n-C12:0) | H+ + Phosphatidylserine (didodecanoyl, n-C12:0) → CO2 + Phosphatidylethanolamine (didodecanoyl, n-C12:0) | cytosol | 4.1.1.65 | - | -
Glycerophosphodiester phosphodiesterase (Glycerophosphocholine) | Sn-Glycero-3-phosphocholine + H2O → Choline + Glycerol 3-phosphate + H+ | periplasm | 3.1.4.2, 3.1.4.46 | - | -
Glycerophosphodiester phosphodiesterase (Glycerophosphoserine) | Glycerophosphoserine + H2O → Glycerol 3-phosphate + H+ + L-Serine | cytosol | 3.1.4.46 | - | -
Glycerophosphodiester phosphodiesterase (Glycerophosphoserine) | Glycerophosphoserine + H2O → Glycerol 3-phosphate + H+ + L-Serine | periplasm | 3.1.4.46 | - | -
Glycerophosphodiester phosphodiesterase (Glycerophosphoinositol) | Sn-Glycero-3-phospho-1-inositol + H2O → Glycerol 3-phosphate + H+ + Myo-Inositol | cytosol | 3.1.4.44 | - | -
Glycerophosphodiester phosphodiesterase (Glycerophosphoinositol) | Sn-Glycero-3-phospho-1-inositol + H2O → Glycerol 3-phosphate + H+ + Myo-Inositol | periplasm | 3.1.4.44 | - | -
Lysophospholipase L2 (2-acylglycerophosphotidate, n-C12:0) | 2-dodecanoyl-sn-glycerol 3-phosphate + H2O → Dodecanoate (n-C12:0) + Glycerol 3-phosphate + 2 H+ | cytosol | 3.1.1.5 | - | -
2-acyl-glycerophospho-ethanolamine acyltransferase (n-C12:0) | 2-Acyl-sn-glycero-3-phosphoethanolamine (n-C12:0) + ATP + Dodecanoate (n-C12:0) → AMP + Phosphatidylethanolamine (didodecanoyl, n-C12:0) + Diphosphate | cytosol | - | - | -
2-acyl-glycerophospho-glycerol acyltransferase (n-C12:0) | 2-Acyl-sn-glycero-3-phosphoglycerol (n-C12:0) + ATP + Dodecanoate (n-C12:0) → AMP + Phosphatidylglycerol (didodecanoyl, n-C12:0) + Diphosphate | cytosol | - | - | -
Lysophospholipase L2 (2-acylglycerophosphotidate, n-C14:0) | 2-tetradecanoyl-sn-glycerol 3-phosphate + H2O → Glycerol 3-phosphate + 2 H+ + Tetradecanoate (n-C14:0) | cytosol | 3.1.1.5 | - | -
2-acyl-glycerophospho-ethanolamine acyltransferase (n-C14:0) | 2-Acyl-sn-glycero-3-phosphoethanolamine (n-C14:0) + ATP + Tetradecanoate (n-C14:0) → AMP + Phosphatidylethanolamine (ditetradecanoyl, n-C14:0) + Diphosphate | cytosol | - | - | -
2-acyl-glycerophospho-glycerol acyltransferase (n-C14:0) | 2-Acyl-sn-glycero-3-phosphoglycerol (n-C14:0) + ATP + Tetradecanoate (n-C14:0) → AMP + Phosphatidylglycerol (ditetradecanoyl, n-C14:0) + Diphosphate | cytosol | - | - | -
Lysophospholipase L2 (2-acylglycerophosphotidate, n-C14:1) | 2-tetradec-7-enoyl-sn-glycerol 3-phosphate + H2O → Glycerol 3-phosphate + 2 H+ + Tetradecenoate (n-C14:1) | cytosol | 3.1.1.5 | - | -
2-acyl-glycerophospho-ethanolamine acyltransferase (n-C14:1) | 2-Acyl-sn-glycero-3-phosphoethanolamine (n-C14:1) + ATP + Tetradecenoate (n-C14:1) → AMP + Phosphatidylethanolamine (ditetradec-7-enoyl, n-C14:1) + Diphosphate | cytosol | - | - | -
2-acyl-glycerophospho-glycerol acyltransferase (n-C14:1) | 2-Acyl-sn-glycero-3-phosphoglycerol (n-C14:1) + ATP + Tetradecenoate (n-C14:1) → AMP + Phosphatidylglycerol (ditetradec-7-enoyl, n-C14:1) + Diphosphate | cytosol | - | - | -
Lysophospholipase L2 (2-acylglycerophosphotidate, n-C16:0) | 2-hexadecanoyl-sn-glycerol 3-phosphate + H2O → Glycerol 3-phosphate + 2 H+ + Hexadecanoate (n-C16:0) | cytosol | 3.1.1.5 | - | -
2-acyl-glycerophospho-ethanolamine acyltransferase (n-C16:0) | 2-Acyl-sn-glycero-3-phosphoethanolamine (n-C16:0) + ATP + Hexadecanoate (n-C16:0) → AMP + Phosphatidylethanolamine (dihexadecanoyl, n-C16:0) + Diphosphate | cytosol | 2.3.1.40 | - | -
2-acyl-glycerophospho-glycerol acyltransferase (n-C16:0) | 2-Acyl-sn-glycero-3-phosphoglycerol (n-C16:0) + ATP + Hexadecanoate (n-C16:0) → AMP + Phosphatidylglycerol (dihexadecanoyl, n-C16:0) + Diphosphate | cytosol | - | - | -
Lysophospholipase L2 (2-acylglycerophosphotidate, n-C16:1) | 2-hexadec-9-enoyl-sn-glycerol 3-phosphate + H2O → Glycerol 3-phosphate + 2 H+ + Hexadecenoate (n-C16:1) | cytosol | - | - | -
2-acyl-glycerophospho-ethanolamine acyltransferase (n-C16:1) | 2-Acyl-sn-glycero-3-phosphoethanolamine (n-C16:1) + ATP + Hexadecenoate (n-C16:1) → AMP + Phosphatidylethanolamine (dihexadec-9enoyl, n-C16:1) + Diphosphate | cytosol | - | - | -
2-acyl-glycerophospho-glycerol acyltransferase (n-C16:1) | 2-Acyl-sn-glycero-3-phosphoglycerol (n-C16:1) + ATP + Hexadecenoate (n-C16:1) → AMP + Phosphatidylglycerol (dihexadec-9-enoyl, n-C16:1) + Diphosphate | cytosol | - | - | -
Lysophospholipase L2 (2-acylglycerophosphotidate, n-C18:0) | 2-octadecanoyl-sn-glycerol 3-phosphate + H2O → Glycerol 3-phosphate + 2 H+ + Octadecanoate (n-C18:0) | cytosol | 3.1.1.5 | - | -
2-acyl-glycerophospho-ethanolamine acyltransferase (n-C18:0) | 2-Acyl-sn-glycero-3-phosphoethanolamine (n-C18:0) + ATP + Octadecanoate (n-C18:0) → AMP + Phosphatidylethanolamine (dioctadecanoyl, n-C18:0) + Diphosphate | cytosol | 2.3.1.40 | - | -

Subsystem: Glycerophospholipid metabolism